# Alanine, aspartate and glutamate metabolism - Leptospira interrogans serovar Lai IPAV
KEGG pathway lie00250
Organism: Leptospira interrogans serovar Lai IPAV (Prokaryotes > Bacteria > Spirochaetota > Leptospira)
Derived from the reference map by orthology, which does not show that the pathway is active here.
Class: Metabolism > Amino acid metabolism

## Reactions
L-Glutamate <=> Ammonia + 2-Oxoglutarate. L-Glutamate + NADP+ + H2O <=> 2-Oxoglutarate + Ammonia + NADPH + H+ (R00248, EC 1.4.1.13). Catalysed by glutamate synthase (NADPH) large chain: LIF_A0777.
L-Glutamine + 2-Oxoglutarate => L-Glutamate. 2 L-Glutamate + NADP+ <=> L-Glutamine + 2-Oxoglutarate + NADPH + H+ (R00114, EC 1.4.1.13). Catalysed by glutamate synthase (NADPH) large chain: LIF_A0777.
L-Glutamate => L-Glutamine. ATP + L-Glutamate + Ammonia <=> ADP + Orthophosphate + L-Glutamine (R00253, EC 6.3.1.2). Catalysed by glutamine synthetase: glnA (LIF_A1058).
L-Glutamine => Ammonia + L-Glutamate. L-Glutamine + H2O <=> L-Glutamate + Ammonia (R00256, EC 3.5.1.2, 6.3.5.5). Catalysed by carbamoyl-phosphate synthase large subunit: LIF_A0589; carbamoyl-phosphate synthase small subunit: carA (LIF_A1003); phosphoribosylformylglycinamidine synthase subunit PurQ / glutaminase: purL (LIF_A2819).
L-Glutamine => Carbamoyl phosphate. 2 ATP + L-Glutamine + HCO3- + H2O <=> 2 ADP + Orthophosphate + L-Glutamate + Carbamoyl phosphate (R00575, EC 6.3.5.5). Catalysed by carbamoyl-phosphate synthase large subunit: LIF_A0589; carbamoyl-phosphate synthase small subunit: carA.
2-Oxoglutaramate => 2-Oxoglutarate. 2-Oxoglutaramate + H2O <=> 2-Oxoglutarate + Ammonia (R00269, EC 3.5.1.3). Catalysed by omega-amidase: LIF_A0194.
L-Glutamine => D-Glucosamine 6-phosphate. L-Glutamine + D-Fructose 6-phosphate <=> L-Glutamate + D-Glucosamine 6-phosphate (R00768, EC 2.6.1.16). Catalysed by glutamine---fructose-6-phosphate transaminase (isomerizing): glmS (LIF_A3043).
L-Glutamine => 5-Phosphoribosylamine. 5-Phosphoribosylamine + Diphosphate + L-Glutamate <=> L-Glutamine + 5-Phospho-alpha-D-ribose 1-diphosphate + H2O (R01072, EC 2.4.2.14). Catalysed by amidophosphoribosyltransferase: purF (LIF_A3259).
L-Alanine <=> Pyruvate. L-Alanine + 2-Oxoglutarate <=> Pyruvate + L-Glutamate (R00258, EC 2.6.1.2). Catalysed by alanine-synthesizing transaminase: LIF_A2468.
2-Oxosuccinamate => Oxaloacetate. 2-Oxosuccinamate + H2O <=> Oxaloacetate + Ammonia (R00348, EC 3.5.1.3). Catalysed by omega-amidase: LIF_A0194.
L-Aspartate <=> Oxaloacetate. L-Aspartate + 2-Oxoglutarate <=> Oxaloacetate + L-Glutamate (R00355, EC 2.6.1.1). Catalysed by aspartate aminotransferase: LIF_A1730.
L-Aspartate => Oxaloacetate. L-Aspartate + H2O + Oxygen <=> Oxaloacetate + Ammonia + Hydrogen peroxide (R00357, EC 1.4.3.16). Catalysed by L-aspartate oxidase: nadB (LIF_A1214).
L-Aspartate => N6-(1,2-Dicarboxyethyl)-AMP. GTP + IMP + L-Aspartate <=> GDP + Orthophosphate + N6-(1,2-Dicarboxyethyl)-AMP (R01135, EC 6.3.4.4). Catalysed by adenylosuccinate synthase: purA (LIF_A0901).
N6-(1,2-Dicarboxyethyl)-AMP => Fumarate. N6-(1,2-Dicarboxyethyl)-AMP <=> Fumarate + AMP (R01083, EC 4.3.2.2). Catalysed by adenylosuccinate lyase: purB (LIF_A2488).
L-Aspartate => N-Carbamoyl-L-aspartate. Carbamoyl phosphate + L-Aspartate <=> Orthophosphate + N-Carbamoyl-L-aspartate (R01397, EC 2.1.3.2). Catalysed by aspartate carbamoyltransferase catalytic subunit: pyrB (LIF_A0635).
L-Aspartate => N-(L-Arginino)succinate. ATP + L-Citrulline + L-Aspartate <=> AMP + Diphosphate + N-(L-Arginino)succinate (R01954, EC 6.3.4.5). Catalysed by argininosuccinate synthase: argG (LIF_A3320).
N-(L-Arginino)succinate => Fumarate. N-(L-Arginino)succinate <=> Fumarate + L-Arginine (R01086, EC 4.3.2.1). Catalysed by argininosuccinate lyase: argH (LIF_A1679).

## Other genes on the map
LIF_A3332: putative aminotransferase
